One subsystem of Path2Models BMID000000141563, a genome-scale metabolic model of Rhodospirillum centenum (strain ATCC 51521 / SW): 6 reactions and 21 genes.
The model assigns no subsystems; reactions are grouped by the KEGG pathway of their KEGG reaction, so a group may be only a fragment of its pathway. Arrows are two-way because the pipeline did not curate directions.

1. UDP-N-acetylmuramoyl-L-alanine:D-glutamate ligase(ADP-forming), EC 6.3.2.9
   H(+) + ADP + phosphate + UDP-N-acetylmuramoyl-L-alanyl-D-glutamate(4-) ⇌ UDP-N-acetylmuramoyl-L-alaninate(3-) + ATP + D-glutamate  (intracellular)
   Genes: RC1_0615 or MetaCyc_GHCM_602_MONOMER

2. glutamate racemase, EC 5.1.1.3
   L-glutamate ⇌ D-glutamate  (intracellular)
   Genes: RC1_3325 or MetaCyc_GHCM_3301_MONOMER

3. UDP-N-acetylmuramate:L-alanine ligase (ADP-forming), EC 6.3.2.8
   H(+) + UDP-N-acetylmuramoyl-L-alaninate(3-) + ADP + phosphate ⇌ ATP + L-alanine zwitterion + UDP-N-acetyl-alpha-D-muramate  (intracellular)
   Genes: RC1_0612 or MetaCyc_GHCM_599_MONOMER

4. L-Glutamine amidohydrolase, EC 1.4.1.13, 1.4.7.1, 3.5.1.2, 3.5.1.38, 4.3.3.6, 6.3.5.4, 6.3.5.5
   H2O + L-glutamine zwitterion ⇌ NH4(+) + L-glutamate  (intracellular)
   Genes: RC1_1258 or RC1_1465 or RC1_1466 or MetaCyc_GHCM_1990_MONOMER or MetaCyc_GHCM_1994_MONOMER or MetaCyc_GHCM_3169_MONOMER or MetaCyc_GHCM_3171_MONOMER or MetaCyc_GHCM_3520_MONOMER or MetaCyc_GHCM_3756_MONOMER or MetaCyc_GHCM_4002_MONOMER

5. L-glutamate:NAD+ oxidoreductase (deaminating), EC 1.4.1.2, 1.4.1.3, 1.4.1.4
   H2O + NAD(+) + L-glutamate ⇌ H(+) + NADH(2-) + NH4(+) + 2-oxoglutarate  (intracellular)
   Genes: RC1_2702 or RC1_1880 or RC1_3193 or RC1_3195 or MetaCyc_GHCM_2680_MONOMER

6. L-Glutamate:NADP+ oxidoreductase (deaminating), EC 1.4.1.13, 1.4.1.2, 1.4.1.3, 1.4.1.4
   H2O + NADP(+) + L-glutamate ⇌ H(+) + NH4(+) + 2-oxoglutarate + NADPH  (intracellular)
   Genes: RC1_1880 or RC1_2702 or RC1_3193 or RC1_3195 or MetaCyc_GHCM_3171_MONOMER

Subsystem: D-Glutamine and D-glutamate metabolism